A KEGG organism pathway
Organism: Rhodospirillum centenum (Prokaryotes > Bacteria > Alphaproteobacteria > Rhodospirillum) (part 5 of 8)
Projected from a reference pathway through KEGG orthologs, so not all of it need apply to this organism.

## Reaction sequence 70
(9) Thiamin monophosphate <=> Thiamin diphosphate. ATP + Thiamin monophosphate <=> ADP + Thiamin diphosphate (R00617, EC 2.7.4.16). Catalysed by thiamine-monophosphate kinase: thiL (RC1_1335).

## Reaction sequence 71
(1) L-Tyrosine <=> 3-(4-Hydroxyphenyl)pyruvate. L-Tyrosine + 2-Oxoglutarate <=> 3-(4-Hydroxyphenyl)pyruvate + L-Glutamate (R00734, EC 2.6.1.1, 2.6.1.9). Catalysed by aspartate aminotransferase: aatA (RC1_1880); histidinol-phosphate aminotransferase: hisC.
(2) 3-(4-Hydroxyphenyl)pyruvate <=> Homogentisate. 3-(4-Hydroxyphenyl)pyruvate + Oxygen <=> Homogentisate + CO2 (R02521, EC 1.13.11.27). Catalysed by 4-hydroxyphenylpyruvate dioxygenase: hppD (RC1_3343).
(3) Homogentisate <=> 4-Maleylacetoacetate. Homogentisate + Oxygen <=> 4-Maleylacetoacetate (R02519, EC 1.13.11.5). Catalysed by homogentisate 1,2-dioxygenase: hmgA (RC1_2510).
(4) 4-Maleylacetoacetate <=> 4-Fumarylacetoacetate (R03181, EC 5.2.1.2). Catalysed by maleylacetoacetate isomerase: maiA (RC1_2508).
(5) 4-Fumarylacetoacetate <=> Acetoacetate + Fumarate. Acetoacetate + Fumarate <=> 4-Fumarylacetoacetate + H2O (R01364, EC 3.7.1.2). Catalysed by fumarylacetoacetate (FAA) hydrolase: RC1_2509.

## Reaction sequence 72 (genes listed for only part of it)
(1) D-Erythrose 4-phosphate <=> 4-Phospho-D-erythronate. Reaction R01825. No gene is listed for this step.
(2) 4-Phospho-D-erythronate <=> 2-Oxo-3-hydroxy-4-phosphobutanoate. Reaction R04210. No gene is listed for this step.
(3) 2-Oxo-3-hydroxy-4-phosphobutanoate <=> O-Phospho-4-hydroxy-L-threonine. O-Phospho-4-hydroxy-L-threonine + 2-Oxoglutarate <=> 2-Oxo-3-hydroxy-4-phosphobutanoate + L-Glutamate (R05085, EC 2.6.1.52). Catalysed by phosphoserine aminotransferase: serC.
(4) O-Phospho-4-hydroxy-L-threonine <=> 2-Amino-3-oxo-4-phosphonooxybutyrate. O-Phospho-4-hydroxy-L-threonine + NAD+ <=> 2-Amino-3-oxo-4-phosphonooxybutyrate + NADH + H+ (R05681, EC 1.1.1.262). Catalysed by 4-hydroxythreonine-4-phosphate dehydrogenase: pdxA (RC1_1562).
(5) 2-Amino-3-oxo-4-phosphonooxybutyrate <=> 3-Amino-2-oxopropyl phosphate. 2-Amino-3-oxo-4-phosphonooxybutyrate <=> 3-Amino-2-oxopropyl phosphate + CO2 (R07406, EC 1.1.1.262). Catalysed by 4-hydroxythreonine-4-phosphate dehydrogenase: pdxA.
(6) 3-Amino-2-oxopropyl phosphate <=> Pyridoxine phosphate. 3-Amino-2-oxopropyl phosphate + 1-Deoxy-D-xylulose 5-phosphate <=> Pyridoxine phosphate + Orthophosphate + 2 H2O (R05838, EC 2.6.99.2). Catalysed by pyridoxine 5-phosphate synthase: pdxJ (RC1_1497).
(7) Pyridoxine phosphate <=> Pyridoxal phosphate. Pyridoxine phosphate + Oxygen <=> Hydrogen peroxide + Pyridoxal phosphate (R00278, EC 1.4.3.5). Catalysed by pyridoxamine 5'-phosphate oxidase: pdxH (RC1_0584).

## Reaction sequence 73 (genes listed for only part of it)
(1) D-Glucose 1-phosphate <=> ADP-glucose. Reaction R00948 (glgC), as in step 3 of reaction sequence 39.
(2) ADP-glucose <=> Amylose. Reaction R02421 (glgA), as in step 4 of reaction sequence 39.
(3) Amylose <=> Starch. Reaction R02110 (glgB), as in step 5 of reaction sequence 39.
(4) Starch <=> Maltodextrin. Starch + n H2O <=> (n+1) Maltodextrin (R11261, EC 3.2.1.68). Catalysed by isoamylase: glgX (RC1_0230), glgX (RC1_2270).
(5) Maltodextrin <=> 1-alpha-D-[(1->4)-alpha-D-Glucosyl](n-1)-alpha-D-glucopyranoside (R01824, EC 5.4.99.15). Catalysed by (1->4)-alpha-D-glucan 1-alpha-D-glucosylmutase: treY (RC1_2268).
(6) 1-alpha-D-[(1->4)-alpha-D-Glucosyl](n-1)-alpha-D-glucopyranoside <=> alpha,alpha-Trehalose. Reaction R11256. No gene is listed for this step.

## Reaction sequence 74 (genes listed for only part of it)
(1) Nitrate <=> Nitrite. Nitrite + Acceptor + H2O <=> Nitrate + Reduced acceptor (R00798, EC 1.7.99.-). Catalysed by nitrate reductase (cytochrome): napA (RC1_0457); nitrate reductase (cytochrome), electron transfer subunit: napB (RC1_0458).
- Alternative to step 1: Nitrate <=> Nitrite. 2 Ferrocytochrome + Nitrate <=> 2 Ferricytochrome + Nitrite + H2O (R03071, EC 1.9.6.1). Catalysed by nitrate reductase (cytochrome): napA.
(2) Nitrite <=> Nitric oxide. Reaction R00783 or R00785. No gene is listed for this step.
(3) Nitric oxide <=> Nitrous oxide. 2 Nitric oxide + 2 Ferrocytochrome c + 2 H+ <=> Nitrous oxide + 2 Ferricytochrome c + H2O (R00294, EC 1.7.2.5). Catalysed by nitric oxide reductase subunit B: norB (RC1_3976).
(4) Nitrous oxide <=> Nitrogen. Nitrogen + 2 Ferricytochrome c + H2O <=> Nitrous oxide + 2 Ferrocytochrome c + 2 H+ (R02804, EC 1.7.2.4). Catalysed by nitrous-oxide reductase: nosZ (RC1_3912).

## Reaction sequence 75
(1) L-Ornithine <=> L-Glutamate 5-semialdehyde. L-Ornithine + 2-Oxoglutarate <=> L-Glutamate 5-semialdehyde + L-Glutamate (R00667, EC 2.6.1.13). Catalysed by ornithine--oxo-acid transaminase: rocD (RC1_0557).
(2) L-Glutamate 5-semialdehyde <=> (S)-1-Pyrroline-5-carboxylate. L-Glutamate 5-semialdehyde <=> (S)-1-Pyrroline-5-carboxylate + H2O (R03314). Non-enzymatic.
(3) (S)-1-Pyrroline-5-carboxylate <=> L-Proline. L-Proline + NAD+ <=> (S)-1-Pyrroline-5-carboxylate + NADH + H+ (R01248, EC 1.5.1.2). Catalysed by pyrroline-5-carboxylate reductase: proC. Alternatively: Reaction R01251 (proC), as in step 4 of reaction sequence 44.
(4) L-Proline <=> (S)-1-Pyrroline-5-carboxylate. Reaction R01253 (putA), as in step 1 of reaction sequence 54.

## Reaction sequence 76 (genes listed for only part of it)
(1) Lycopene <=> 1-Hydroxy-1,2-dihydrolycopene. Reaction R07519. No gene is listed for this step.
(2) 1-Hydroxy-1,2-dihydrolycopene <=> 3,4-Dehydrorhodopin. 1-Hydroxy-1,2-dihydrolycopene + Acceptor <=> 3,4-Dehydrorhodopin + Reduced acceptor (R07520, EC 1.3.99.27). Catalysed by 1-hydroxycarotenoid 3,4-desaturase: crtD (RC1_2090).
(3) 3,4-Dehydrorhodopin <=> Anhydrorhodovibrin. 3,4-Dehydrorhodopin + S-Adenosyl-L-methionine <=> Anhydrorhodovibrin + S-Adenosyl-L-homocysteine (R07521, EC 2.1.1.210). Catalysed by demethylspheroidene O-methyltransferase: crtF (RC1_2092).
(4) Anhydrorhodovibrin <=> Rhodovibrin. Reaction R07522. No gene is listed for this step.
(5) Rhodovibrin <=> Hydroxyspirilloxanthin (R07523, EC 1.3.99.27). Catalysed by 1-hydroxycarotenoid 3,4-desaturase: crtD.
(6) Hydroxyspirilloxanthin <=> Spirilloxanthin. Hydroxyspirilloxanthin + S-Adenosyl-L-methionine <=> Spirilloxanthin + S-Adenosyl-L-homocysteine (R07524, EC 2.1.1.210). Catalysed by demethylspheroidene O-methyltransferase: crtF.

## Reaction sequence 77 (genes listed for only part of it)
(1) L-Glutamate <=> 4-Aminobutanoate. Reaction R00261. No gene is listed for this step.
(2) 4-Aminobutanoate <=> Succinate semialdehyde. 4-Aminobutanoate + Pyruvate <=> Succinate semialdehyde + L-Alanine (R10178, EC 2.6.1.96). Catalysed by 4-aminobutyrate---pyruvate transaminase: RC1_0997.
(3) Succinate semialdehyde <=> Succinate. Succinate semialdehyde + NAD+ + H2O <=> Succinate + NADH + H+ (R00713, EC 1.2.1.16). Catalysed by succinate-semialdehyde dehydrogenase / glutarate-semialdehyde dehydrogenase: gabD (RC1_1593). Alternatively: Succinate semialdehyde + NADP+ + H2O <=> Succinate + NADPH + H+ (R00714, EC 1.2.1.16, 1.2.1.79). Catalysed by succinate-semialdehyde dehydrogenase / glutarate-semialdehyde dehydrogenase: gabD.

## Reaction sequence 78 (genes listed for only part of it)
(1) L-Methionine <=> S-Adenosyl-L-methionine. Orthophosphate + Diphosphate + S-Adenosyl-L-methionine <=> ATP + L-Methionine + H2O (R00177, EC 2.5.1.6). Catalysed by S-adenosylmethionine synthetase: metK (RC1_2972).
(2) S-Adenosyl-L-methionine <=> S-Adenosyl-L-homocysteine. Reaction R04858. No gene is listed for this step.
(3) S-Adenosyl-L-homocysteine <=> L-Homocysteine. S-Adenosyl-L-homocysteine + H2O <=> Adenosine + L-Homocysteine (R00192, EC 3.13.2.1). Catalysed by adenosylhomocysteinase: ahcY (RC1_2714).
(4) L-Serine + L-Homocysteine <=> L-Cystathionine. Reaction R01290 (cbs), as in step 1 of reaction sequence 51.

## Reaction sequence 79 (genes listed for only part of it)
(1) D-Ribulose 5-phosphate <=> D-Arabinose 5-phosphate. D-Arabinose 5-phosphate <=> D-Ribulose 5-phosphate (R01530, EC 5.3.1.13). Catalysed by arabinose-5-phosphate isomerase: RC1_3797.
(2) D-Arabinose 5-phosphate <=> 3-Deoxy-D-manno-octulosonate 8-phosphate. 3-Deoxy-D-manno-octulosonate 8-phosphate + Orthophosphate <=> Phosphoenolpyruvate + D-Arabinose 5-phosphate + H2O (R03254, EC 2.5.1.55). Catalysed by 2-dehydro-3-deoxyphosphooctonate aldolase (KDO 8-P synthase): kdsA (RC1_0115).
(3) 3-Deoxy-D-manno-octulosonate 8-phosphate <=> 3-Deoxy-D-manno-octulosonate. Reaction R03350. No gene is listed for this step.
(4) 3-Deoxy-D-manno-octulosonate <=> CMP-3-deoxy-D-manno-octulosonate. CTP + 3-Deoxy-D-manno-octulosonate <=> Diphosphate + CMP-3-deoxy-D-manno-octulosonate (R03351, EC 2.7.7.38). Catalysed by 3-deoxy-manno-octulosonate cytidylyltransferase (CMP-KDO synthetase): kdsB (RC1_3405).

## Reaction sequence 80 (genes listed for only part of it)
(1) Tetrahydrofolate <=> 5,10-Methylenetetrahydrofolate. Reaction R00945 (glyA), as in step 1 of reaction sequence 65.
(2) 5,10-Methylenetetrahydrofolate <=> 5,10-Methenyltetrahydrofolate. 5,10-Methylenetetrahydrofolate + NADP+ <=> 5,10-Methenyltetrahydrofolate + NADPH (R01220, EC 1.5.1.5). Catalysed by methylenetetrahydrofolate dehydrogenase (NADP+) / methenyltetrahydrofolate cyclohydrolase: folD (RC1_2876).
(3) 5,10-Methenyltetrahydrofolate <=> 10-Formyltetrahydrofolate. 5,10-Methenyltetrahydrofolate + H2O <=> 10-Formyltetrahydrofolate + H+ (R01655, EC 3.5.4.9). Catalysed by methylenetetrahydrofolate dehydrogenase (NADP+) / methenyltetrahydrofolate cyclohydrolase: folD.
(4) 10-Formyltetrahydrofolate <=> Tetrahydrofolate. Reaction R00943. No gene is listed for this step.

## Reaction sequence 81
(1) Phosphoenolpyruvate <=> Oxaloacetate. Reaction R00345 (ppc), as in step 3 of reaction sequence 56.
(2) Oxaloacetate <=> L-Aspartate. L-Aspartate + 2-Oxoglutarate <=> Oxaloacetate + L-Glutamate (R00355, EC 2.6.1.1). Catalysed by aspartate aminotransferase: aatA.
(3) L-Aspartate <=> Oxaloacetate. Reaction R00355 (aatA), as in step 2 of reaction sequence 81.
(4) Oxaloacetate <=> Phosphoenolpyruvate. ATP + Oxaloacetate <=> ADP + Phosphoenolpyruvate + CO2 (R00341, EC 4.1.1.49). Catalysed by phosphoenolpyruvate carboxykinase (ATP): pckA (RC1_2822).

## Reaction sequence 82 (genes listed for only part of it)
(1) Pyruvate <=> (R)-2-Methylmalate. Reaction R07399. No gene is listed for this step.
(2) (R)-2-Methylmalate <=> 2-Methylmaleate. (R)-2-Methylmalate <=> 2-Methylmaleate + H2O (R03896, EC 4.2.1.35). Catalysed by 3-isopropylmalate/(R)-2-methylmalate dehydratase large subunit: leuC; 3-isopropylmalate/(R)-2-methylmalate dehydratase small subunit: leuD.
(3) 2-Methylmaleate <=> D-erythro-3-Methylmalate. 2-Methylmaleate + H2O <=> D-erythro-3-Methylmalate (R03898, EC 4.2.1.35). Catalysed by 3-isopropylmalate/(R)-2-methylmalate dehydratase large subunit: leuC; 3-isopropylmalate/(R)-2-methylmalate dehydratase small subunit: leuD.
(4) D-erythro-3-Methylmalate <=> 2-Oxobutanoate. 2-Oxobutanoate + CO2 + NADH + H+ <=> D-erythro-3-Methylmalate + NAD+ (R00994, EC 1.1.1.85). Catalysed by 3-isopropylmalate dehydrogenase: leuB.

## Reaction sequence 83 (genes listed for only part of it)
(1) 5-(2-Hydroxyethyl)-4-methylthiazole <=> 4-Methyl-5-(2-phosphooxyethyl)thiazole. Reaction R04448. No gene is listed for this step.
(2) New starting compound: 4-Amino-5-hydroxymethyl-2-methylpyrimidine <=> 4-Amino-2-methyl-5-(phosphooxymethyl)pyrimidine. ATP + 4-Amino-5-hydroxymethyl-2-methylpyrimidine <=> ADP + 4-Amino-2-methyl-5-(phosphooxymethyl)pyrimidine (R03471, EC 2.7.1.49). Catalysed by hydroxymethylpyrimidine/phosphomethylpyrimidine kinase: thiD.
(3) 4-Amino-2-methyl-5-(phosphooxymethyl)pyrimidine <=> 4-Amino-5-hydroxymethyl-2-methylpyrimidine diphosphate. Reaction R04509 (thiD), as in step 7 of reaction sequence 70.
(4) 4-Amino-5-hydroxymethyl-2-methylpyrimidine diphosphate + 4-Methyl-5-(2-phosphooxyethyl)thiazole <=> Thiamin monophosphate. 4-Amino-5-hydroxymethyl-2-methylpyrimidine diphosphate + 4-Methyl-5-(2-phosphooxyethyl)thiazole <=> Diphosphate + Thiamin monophosphate (R03223, EC 2.5.1.3). Catalysed by thiamine-phosphate pyrophosphorylase: thiE.

## Reaction sequence 84 (genes listed for only part of it)
(1) D-Glucose 1-phosphate <=> CDP-glucose. CTP + D-Glucose 1-phosphate <=> Diphosphate + CDP-glucose (R00956, EC 2.7.7.33). Catalysed by glucose-1-phosphate cytidylyltransferase: rfbF (RC1_3780), rfbF (RC1_3988), rfbF (RC1_3996).
(2) CDP-glucose <=> CDP-4-dehydro-6-deoxy-D-glucose. CDP-glucose <=> CDP-4-dehydro-6-deoxy-D-glucose + H2O (R02426, EC 4.2.1.45). Catalysed by CDP-glucose 4,6-dehydratase: rfbG (RC1_3779).
(3) CDP-4-dehydro-6-deoxy-D-glucose <=> CDP-4-dehydro-3,6-dideoxy-D-glucose. Reaction R03391 or R03392. No gene is listed for this step.
(4) CDP-4-dehydro-3,6-dideoxy-D-glucose <=> CDP-3,6-dideoxy-D-glucose. Reaction R04265. No gene is listed for this step.
(5) CDP-3,6-dideoxy-D-glucose <=> CDP-3,6-dideoxy-D-mannose (R04266, EC 5.1.3.10). Catalysed by CDP-paratose 2-epimerase: rfbE (RC1_0527).

## Reaction sequence 85 (genes listed for only part of it)
(1) Chorismate <=> Prephenate (R01715, EC 5.4.99.5). Catalysed by chorismate mutase / prephenate dehydratase: RC1_4084.
(2) Prephenate <=> L-Arogenate. Reaction R01731. No gene is listed for this step.
(3) L-Arogenate <=> L-Tyrosine. L-Arogenate + NAD+ <=> L-Tyrosine + CO2 + NADH + H+ (R00732, EC 1.3.1.43). Catalysed by cyclohexadieny/prephenate dehydrogenase: tyrA (RC1_4086).

## Reaction sequence 86 (genes listed for only part of it)
(1) Putrescine <=> N-Acetylputrescine. Reaction R01156. No gene is listed for this step.
(2) N-Acetylputrescine <=> N4-Acetylaminobutanal. N-Acetylputrescine + H2O + Oxygen <=> N4-Acetylaminobutanal + Ammonia + Hydrogen peroxide (R04025, EC 1.4.3.4). Catalysed by monoamine oxidase: RC1_3921.
(3) N4-Acetylaminobutanal <=> 4-Acetamidobutanoate. N4-Acetylaminobutanal + NAD+ + H2O <=> 4-Acetamidobutanoate + NADH + H+ (R05050, EC 1.2.1.3). Catalysed by aldehyde dehydrogenase (NAD+): betB (RC1_1358).
(4) 4-Acetamidobutanoate <=> 4-Aminobutanoate. Reaction R01987. No gene is listed for this step.

## Reaction sequence 87 (genes listed for only part of it)
(1) Sedoheptulose 7-phosphate <=> D-glycero-alpha-D-manno-Heptose 7-phosphate (R09769, EC 5.3.1.28). Catalysed by D-sedoheptulose 7-phosphate isomerase: gmhA.
(2) D-glycero-alpha-D-manno-Heptose 7-phosphate <=> D-glycero-alpha-D-manno-Heptose 1,7-bisphosphate. Reaction R09770. No gene is listed for this step.
(3) D-glycero-alpha-D-manno-Heptose 1,7-bisphosphate <=> D-glycero-alpha-D-manno-Heptose 1-phosphate. D-glycero-alpha-D-manno-Heptose 1,7-bisphosphate + H2O <=> D-glycero-alpha-D-manno-Heptose 1-phosphate + Orthophosphate (R09771, EC 3.1.3.83). Catalysed by D-glycero-D-manno-heptose 1,7-bisphosphate phosphatase: RC1_0817.
(4) D-glycero-alpha-D-manno-Heptose 1-phosphate <=> GDP-D-glycero-alpha-D-manno-heptose. Reaction R09772. No gene is listed for this step.

## Reaction sequence 88 (genes listed for only part of it)
(1) S,S-Dimethyl-beta-propiothetin <=> 3-(Methylthio)propanoate. Reaction R10333. No gene is listed for this step.
(2) 3-(Methylthio)propanoate <=> 3-(Methylthio)propanoyl-CoA. ATP + 3-(Methylthio)propanoate + CoA <=> AMP + Diphosphate + 3-(Methylthio)propanoyl-CoA (R10820, EC 6.2.1.44). Catalysed by 3-(methylthio)propionyl---CoA ligase: alkK (RC1_3286).
(3) 3-(Methylthio)propanoyl-CoA <=> 3-(Methylthio)acryloyl-CoA. 3-(Methylthio)propanoyl-CoA + Acceptor <=> 3-(Methylthio)acryloyl-CoA + Reduced acceptor (R11130, EC 1.3.99.41). Catalysed by 3-(methylsulfanyl)propanoyl-CoA dehydrogenase: RC1_1632, RC1_1946.
(4) 3-(Methylthio)acryloyl-CoA <=> Methanethiol + Acetaldehyde. Reaction R10936. No gene is listed for this step.

## Reaction sequence 89 (genes listed for only part of it)
(1) 1,6-Anhydro-N-acetyl-beta-muramate <=> N-Acetylmuramic acid 6-phosphate. ATP + 1,6-Anhydro-N-acetyl-beta-muramate + H2O <=> ADP + N-Acetylmuramic acid 6-phosphate (R12755, EC 2.7.1.170). Catalysed by anhydro-N-acetylmuramic acid kinase: RC1_1621.
(2) N-Acetylmuramic acid 6-phosphate <=> N-Acetylmuramate. Reaction R11785. No gene is listed for this step.
(3) N-Acetylmuramate <=> N-Acetylmuramic acid alpha-1-phosphate. Reaction R11024. No gene is listed for this step.
(4) N-Acetylmuramic acid alpha-1-phosphate <=> UDP-N-acetylmuramate. N-Acetylmuramic acid alpha-1-phosphate + UTP <=> UDP-N-acetylmuramate + Diphosphate (R11025, EC 2.7.7.99). Catalysed by N-acetyl-alpha-D-muramate 1-phosphate uridylyltransferase: RC1_3152.

## Further reactions
- (25R)-3alpha,7alpha,12alpha-Trihydroxy-5beta-cholestan-26-oyl-CoA <=> (25S)-3alpha,7alpha,12alpha-Trihydroxy-5beta-cholestan-26-oyl-CoA (R08734, EC 5.1.99.4). Catalysed by alpha-methylacyl-CoA racemase: RC1_3257.
- (25R)-3alpha,7alpha-Dihydroxy-5beta-cholestanoyl-CoA <=> (25S)-3alpha,7alpha-Dihydroxy-5beta-cholestanoyl-CoA (R08739, EC 5.1.99.4). Catalysed by alpha-methylacyl-CoA racemase: RC1_3257.
- 3-Oxopropanoate <=> 3-Hydroxypropanoate. 3-Hydroxypropanoate + NADP+ <=> 3-Oxopropanoate + NADPH + H+ (R09289, EC 1.1.1.-). Catalysed by 3-hydroxypropanoate dehydrogenase: RC1_2613.
- 3-Hydroxypropionyl-CoA <=> Propenoyl-CoA. 3-Hydroxypropionyl-CoA <=> Propenoyl-CoA + H2O (R03045, EC 4.2.1.17). Catalysed by enoyl-CoA hydratase: RC1_3054; 3-hydroxyacyl-CoA dehydrogenase / enoyl-CoA hydratase / 3-hydroxybutyryl-CoA epimerase: fadJ.
- 3-Oxo-OPC8-CoA <=> OPC6-CoA. OPC6-CoA + Acetyl-CoA <=> CoA + 3-Oxo-OPC8-CoA (R07891, EC 2.3.1.16). Catalysed by acetyl-CoA acyltransferase: fadA.
- 3-Oxo-OPC6-CoA <=> OPC4-CoA. OPC4-CoA + Acetyl-CoA <=> CoA + 3-Oxo-OPC6-CoA (R07895, EC 2.3.1.16). Catalysed by acetyl-CoA acyltransferase: fadA.
- 3-Oxo-OPC4-CoA <=> (+)-7-Isojasmonic acid CoA. (+)-7-Isojasmonic acid CoA + Acetyl-CoA <=> CoA + 3-Oxo-OPC4-CoA (R07899, EC 2.3.1.16). Catalysed by acetyl-CoA acyltransferase: fadA.
- 2-Oxoglutarate + Acetyl-CoA <=> (R)-2-Hydroxybutane-1,2,4-tricarboxylate. Acetyl-CoA + H2O + 2-Oxoglutarate <=> (R)-2-Hydroxybutane-1,2,4-tricarboxylate + CoA (R00271, EC 2.3.3.14). Catalysed by homocitrate synthase NifV: nifV (RC1_3693).
- 2-Oxoglutarate <=> L-Glutamate. L-Glutamate + NADP+ + H2O <=> 2-Oxoglutarate + Ammonia + NADPH + H+ (R00248, EC 1.4.1.13). Catalysed by glutamate synthase (NADPH) large chain: gltB (RC1_3193); glutamate synthase (NADPH) small chain: gltD (RC1_3195).
- 5'-Methylthioadenosine <=> 5-Methylthio-D-ribose. 5'-Methylthioadenosine + H2O <=> Adenine + 5-Methylthio-D-ribose (R01401, EC 3.2.2.9). Catalysed by adenosylhomocysteine nucleosidase: mtnN (RC1_0642).
- 5-Methylthio-D-ribose <=> S-Methyl-5-thio-D-ribose 1-phosphate. ATP + 5-Methylthio-D-ribose <=> ADP + S-Methyl-5-thio-D-ribose 1-phosphate (R04143, EC 2.7.1.100). Catalysed by 5-methylthioribose kinase: mtnK (RC1_3039).
- 5'-Methylthioadenosine <=> S-Methyl-5-thio-D-ribose 1-phosphate. 5'-Methylthioadenosine + Orthophosphate <=> Adenine + S-Methyl-5-thio-D-ribose 1-phosphate (R01402, EC 2.4.2.28). Catalysed by purine-nucleoside/S-methyl-5'-thioadenosine phosphorylase / adenosine deaminase: RC1_1904.
- S-Methyl-5-thio-D-ribose 1-phosphate <=> S-Methyl-5-thio-D-ribulose 1-phosphate (R04420, EC 5.3.1.23). Catalysed by methylthioribose-1-phosphate isomerase: RC1_2726.
- trans-Anhydromevalonate 5-phosphate <=> Isopentenyl phosphate. trans-Anhydromevalonate 5-phosphate <=> Isopentenyl phosphate + CO2 (R12895, EC 4.1.1.126). Catalysed by flavin prenyltransferase: ubiX.
- 5-Oxopentanoate <=> Glutarate. 5-Oxopentanoate + NAD+ + H2O <=> Glutarate + NADH + H+ (R02401, EC 1.2.1.20). Catalysed by succinate-semialdehyde dehydrogenase / glutarate-semialdehyde dehydrogenase: gabD.
- Glutarate <=> Glutaryl-CoA. Glutarate + Succinyl-CoA <=> Glutaryl-CoA + Succinate (R13035, EC 2.8.3.-). Catalysed by glutaryl-CoA transferase: RC1_1521.
- Glutaryl-CoA <=> Crotonoyl-CoA. Glutaryl-CoA + Electron-transferring flavoprotein <=> Crotonoyl-CoA + Reduced electron-transferring flavoprotein + CO2 (R02488, EC 1.3.8.6). Catalysed by glutaryl-CoA dehydrogenase: gcdH (RC1_0143).
- Hydrogenobyrinate a,c diamide <=> Cob(II)yrinate a,c diamide. Hydrogenobyrinate a,c diamide + Cobalt ion + ATP + H2O <=> Cob(II)yrinate a,c diamide + Orthophosphate + ADP + H+ (R05227, EC 6.6.1.2). Catalysed by cobaltochelatase CobS: RC1_3077; cobaltochelatase CobT: RC1_3074.
- alpha-D-Glucose 6-phosphate <=> beta-D-Glucose 6-phosphate (R02739, EC 5.3.1.9). Catalysed by glucose-6-phosphate isomerase: pgi.
- D-Ribulose 1,5-bisphosphate <=> 2-Phosphoglycolate + 3-Phospho-D-glycerate. D-Ribulose 1,5-bisphosphate + Oxygen <=> 3-Phospho-D-glycerate + 2-Phosphoglycolate (R03140, EC 4.1.1.39). Catalysed by ribulose-bisphosphate carboxylase large chain: cbbL2, cbbL1; ribulose-bisphosphate carboxylase small chain: ccbS2, cbbS1.
- 2-Phosphoglycolate <=> Glycolate. 2-Phosphoglycolate + H2O <=> Glycolate + Orthophosphate (R01334, EC 3.1.3.18). Catalysed by phosphoglycolate phosphatase: RC1_0134, RC1_0420, cbbZC (RC1_1595), RC1_3499, cbbZ (RC1_4069).
- Glycolate + Oxygen <=> Glyoxylate + Hydrogen peroxide (R00475, EC 1.1.3.15). Catalysed by glycolate dehydrogenase FAD-linked subunit: glcD (RC1_2152); glycolate dehydrogenase FAD-binding subunit: glcE (RC1_2151); glycolate dehydrogenase iron-sulfur subunit: glcF (RC1_2148).
- Hydroxypyruvate <=> D-Glycerate. D-Glycerate + NADP+ <=> Hydroxypyruvate + NADPH + H+ (R01392, EC 1.1.1.79, 1.1.1.81). Catalysed by glyoxylate/hydroxypyruvate reductase: RC1_3398.
- D-Ribulose 1-phosphate <=> Glycerone phosphate. D-Ribulose 1-phosphate <=> Glycerone phosphate + Glycolaldehyde (R12696, EC 4.1.2.17). Catalysed by L-fuculose-phosphate aldolase: fucA (RC1_3135).
- Demethylmenaquinol <=> Menaquinol. Demethylmenaquinol + S-Adenosyl-L-methionine <=> Menaquinol + S-Adenosyl-L-homocysteine (R09736, EC 2.1.1.163). Catalysed by demethylmenaquinone methyltransferase / 2-methoxy-6-polyprenyl-1,4-benzoquinol methylase: ubiE.
- (GlcNAc)4 (Man)3 (Asn)1 <=> (GlcNAc)5 (Man)3 (Asn)1. UDP-N-acetyl-D-glucosamine + G00015 <=> UDP + G00019 (R05986, EC 2.4.1.144). Catalysed by beta-1,4-mannosyl-glycoprotein beta-1,4-N-acetylglucosaminyltransferase: RC1_4017.
- 5-Carboxy-2-pentenoyl-CoA <=> (3S)-3-Hydroxyadipyl-CoA. 5-Carboxy-2-pentenoyl-CoA + H2O <=> (3S)-3-Hydroxyadipyl-CoA (R06942, EC 4.2.1.17). Catalysed by enoyl-CoA hydratase: RC1_3054; 3-hydroxyacyl-CoA dehydrogenase / enoyl-CoA hydratase / 3-hydroxybutyryl-CoA epimerase: fadJ.
- (3S)-3-Hydroxyadipyl-CoA <=> 3-Oxoadipyl-CoA. (3S)-3-Hydroxyadipyl-CoA + NAD+ <=> 3-Oxoadipyl-CoA + NADH + H+ (R06941, EC 1.1.1.157, 1.1.1.35). Catalysed by 3-hydroxybutyryl-CoA dehydrogenase: hbd (RC1_4107); 3-hydroxyacyl-CoA dehydrogenase / enoyl-CoA hydratase / 3-hydroxybutyryl-CoA epimerase: fadJ.
- 3-Oxoadipyl-CoA <=> Succinyl-CoA. Succinyl-CoA + Acetyl-CoA <=> CoA + 3-Oxoadipyl-CoA (R00829, EC 2.3.1.16). Catalysed by acetyl-CoA acyltransferase: fadA.
- Coproporphyrin III <=> Fe-coproporphyrin III. Fe-coproporphyrin III + 2 H+ <=> Coproporphyrin III + Fe2+ (R11329, EC 4.99.1.9). Catalysed by protoporphyrin/coproporphyrin ferrochelatase: hemH.
- Glycine <=> 5-Aminolevulinate. Succinyl-CoA + Glycine <=> 5-Aminolevulinate + CoA + CO2 (R00830, EC 2.3.1.37). Catalysed by 5-aminolevulinate synthase: hemA (RC1_0996), hemA (RC1_2103).
- Anthraniloyl-CoA <=> 2-Methylquinolin-4-ol. Anthraniloyl-CoA + 2 Malonyl-CoA <=> 2-Methylquinolin-4-ol + 3 CO2 + 3 CoA (R12049, EC 2.3.1.-). Catalysed by acyl carrier protein: RC1_0747, acpP (RC1_1570).
- Indoleglycerol phosphate <=> Indole. Indoleglycerol phosphate <=> Indole + D-Glyceraldehyde 3-phosphate (R02340, EC 4.2.1.20). Catalysed by tryptophan synthase alpha chain: trpA; tryptophan synthase beta chain: trpB.
- Nitrogen <=> Ammonia. 16 ATP + Nitrogen + 8 Reduced ferredoxin + 8 H+ + 16 H2O <=> 16 Orthophosphate + 16 ADP + 8 Oxidized ferredoxin + 2 Ammonia + Hydrogen (R05185, EC 1.18.6.1). Catalysed by nitrogenase molybdenum-iron protein alpha chain: nifD (RC1_3682); nitrogenase iron protein NifH: nifH (RC1_3683); nitrogenase molybdenum-iron protein beta chain: nifK (RC1_3681).
- Acetate <=> Acetyl-CoA. ATP + Acetate + CoA <=> AMP + Diphosphate + Acetyl-CoA (R00235, EC 6.2.1.1). Catalysed by acetyl-CoA synthetase: acsA (RC1_2336), RC1_3030.
- L-Gulonate <=> L-Gulono-1,4-lactone. L-Gulono-1,4-lactone + H2O <=> L-Gulonate (R02933, EC 3.1.1.17). Catalysed by gluconolactonase: gnl (RC1_3591).
- 5,10-Methylenetetrahydrofolate <=> 5-Methyltetrahydrofolate. 5-Methyltetrahydrofolate + NAD+ <=> 5,10-Methylenetetrahydrofolate + NADH + H+ (R07168, EC 1.5.1.54). Catalysed by methylenetetrahydrofolate reductase (NADH): metF (RC1_2050).
- 2-trans,6-trans-Farnesal <=> Farnesoic acid. 2-trans,6-trans-Farnesal + NAD+ + H2O <=> Farnesoic acid + NADH + H+ (R08146, EC 1.2.1.3). Catalysed by aldehyde dehydrogenase (NAD+): betB.
- Pimeloyl-[acyl-carrier protein] <=> 8-Amino-7-oxononanoate. Pimeloyl-[acyl-carrier protein] + L-Alanine <=> 8-Amino-7-oxononanoate + Acyl-carrier protein + CO2 (R10124, EC 2.3.1.47). Catalysed by 8-amino-7-oxononanoate synthase: bioF (RC1_0748).
- Pimeloyl-CoA <=> 8-Amino-7-oxononanoate. Pimeloyl-CoA + L-Alanine <=> 8-Amino-7-oxononanoate + CoA + CO2 (R03210, EC 2.3.1.47). Catalysed by 8-amino-7-oxononanoate synthase: bioF.
- L-Threonine <=> 2-Oxobutanoate. L-Threonine <=> 2-Oxobutanoate + Ammonia (R00996, EC 4.3.1.19). Catalysed by threonine dehydratase: RC1_0779, ilvA (RC1_3167).
- S-Adenosyl-L-homocysteine <=> S-Ribosyl-L-homocysteine. S-Adenosyl-L-homocysteine + H2O <=> S-Ribosyl-L-homocysteine + Adenine (R00194, EC 3.2.2.9). Catalysed by adenosylhomocysteine nucleosidase: mtnN.
- N-Acetyl-D-mannosamine 6-phosphate <=> N-Acetylneuraminate 9-phosphate. N-Acetylneuraminate 9-phosphate + Orthophosphate <=> N-Acetyl-D-mannosamine 6-phosphate + Phosphoenolpyruvate + H2O (R04435, EC 2.5.1.56, 2.5.1.57). Catalysed by sialic acid synthase: nans (RC1_3771).
- (2R)-3-Sulfolactate <=> 3-Sulfopyruvate. (2R)-3-Sulfolactate + NAD+ <=> 3-Sulfopyruvate + NADH + H+ (R07136, EC 1.1.1.37). Catalysed by malate dehydrogenase: mdh.
- Palmitoyl-CoA <=> 3-Dehydrosphinganine. Palmitoyl-CoA + L-Serine <=> 3-Dehydrosphinganine + CoA + CO2 (R01281, EC 2.3.1.50). Catalysed by serine palmitoyltransferase: bioF.
- Acetoacetate <=> (R)-3-Hydroxybutanoate. (R)-3-Hydroxybutanoate + NAD+ <=> Acetoacetate + NADH + H+ (R01361, EC 1.1.1.30). Catalysed by 3-hydroxybutyrate dehydrogenase: bdhA (RC1_1846).
- L-Serine <=> Pyruvate. L-Serine <=> Pyruvate + Ammonia (R00220, EC 4.3.1.19). Catalysed by threonine dehydratase: RC1_0779, ilvA.
- 3-Aminopropanal <=> beta-Alanine. 3-Aminopropanal + NAD+ + H2O <=> beta-Alanine + NADH + H+ (R00904, EC 1.2.1.3). Catalysed by aldehyde dehydrogenase (NAD+): betB.
- L-Histidine <=> Hercynine. L-Histidine + 3 S-Adenosyl-L-methionine + H+ <=> Hercynine + 3 S-Adenosyl-L-homocysteine (R01169, EC 2.1.1.44). Catalysed by L-histidine Nalpha-methyltransferase: RC1_0903.
- 1'-Hydroxy-1',2'-dihydro-beta,psi-caroten-4'-one <=> Thiothece-474. 1'-Hydroxy-1',2'-dihydro-beta,psi-caroten-4'-one + S-Adenosyl-L-methionine <=> Thiothece-474 + S-Adenosyl-L-homocysteine (R12753, EC 2.1.1.210). Catalysed by demethylspheroidene O-methyltransferase: crtF.
- 1D-myo-Inositol 3-phosphate <=> myo-Inositol. 1D-myo-Inositol 3-phosphate + H2O <=> myo-Inositol + Orthophosphate (R01187, EC 3.1.3.25). Catalysed by myo-inositol-1(or 4)-monophosphatase: suhB (RC1_1829).
- gamma-L-Glutamylputrescine <=> gamma-Glutamyl-gamma-aminobutyraldehyde. gamma-L-Glutamylputrescine + H2O + Oxygen <=> gamma-Glutamyl-gamma-aminobutyraldehyde + Ammonia + Hydrogen peroxide (R07415, EC 1.4.3.-). Catalysed by gamma-glutamylputrescine oxidase: RC1_1468.
- UDP-alpha-D-galactose <=> UDP-glucose. UDP-glucose <=> UDP-alpha-D-galactose (R00291, EC 5.1.3.2). Catalysed by UDP-glucose 4-epimerase: RC1_3991, exoB (RC1_4032).
- 1-Acyl-sn-glycerol 3-phosphate <=> Phosphatidate. Phosphatidate + CoA <=> 1-Acyl-sn-glycerol 3-phosphate + Acyl-CoA (R02241, EC 2.3.1.51). Catalysed by 1-acyl-sn-glycerol-3-phosphate acyltransferase: RC1_4095.
- 2,5-Dioxopentanoate <=> 2-Oxoglutarate. 2,5-Dioxopentanoate + NADP+ + H2O <=> 2-Oxoglutarate + NADPH + H+ (R00264, EC 1.2.1.3). Catalysed by aldehyde dehydrogenase (NAD+): betB.
- Prephenate <=> Phenylpyruvate. Prephenate <=> Phenylpyruvate + H2O + CO2 (R01373, EC 4.2.1.51). Catalysed by prephenate dehydratase: RC1_3406; chorismate mutase / prephenate dehydratase: RC1_4084.
- Phenylpyruvate <=> L-Phenylalanine. L-Phenylalanine + 2-Oxoglutarate <=> Phenylpyruvate + L-Glutamate (R00694, EC 2.6.1.1, 2.6.1.9). Catalysed by aspartate aminotransferase: aatA; histidinol-phosphate aminotransferase: hisC.
- Prephenate <=> 3-(4-Hydroxyphenyl)pyruvate. Prephenate + NAD+ <=> 3-(4-Hydroxyphenyl)pyruvate + CO2 + NADH + H+ (R01728, EC 1.3.1.12). Catalysed by cyclohexadieny/prephenate dehydrogenase: tyrA.
- L-Arogenate <=> L-Phenylalanine. L-Arogenate <=> L-Phenylalanine + H2O + CO2 (R00691, EC 4.2.1.51). Catalysed by prephenate dehydratase: RC1_3406; chorismate mutase / prephenate dehydratase: RC1_4084.

The pathway described above: Metabolic pathways - Rhodospirillum centenum
KEGG pathway rce01100
